# Cardiolipin Biosynthesis CL(14:0/15:0/15:0/22:1(9Z)) (PW008684)

Organism: Saccharomyces cerevisiae S288C
Source: YMDB

## Proteins
Probable 1-acyl-sn-glycerol-3-phosphate acyltransferase (SLC1, YDL052C, P33333); Glycerol-3-phosphate O-acyltransferase 1 (GPT1, YBL011W, P32784); Glycerol-3-phosphate O-acyltransferase 2 (GPT2, YKR067W, P36148); Lysophospholipid acyltransferase (ALE1, YOR175C, Q08548); CDP-diacylglycerol--glycerol-3-phosphate 3-phosphatidyltransferase (PGS1, YCL004W, P25578); Phosphatidate cytidylyltransferase (CDS1, YBR029C, P38221); Cardiolipin synthase (CRD1, YDL142C, Q07560); Lipase 5 (TGL5, YOR081C, Q12043); Lipase 4 (TGL4, YKR089C, P36165); Phosphatidylglycerophosphatase GEP4, mitochondrial (GEP4, YHR100C, P38812); Taz1p (N1NWI7); Cld1p (N1P9W4); Mitochondrial distribution and morphology protein 35 (MDM35, YKL053C-A, O60200); Mitochondrial distribution and morphology protein 10 (MDM10, YAL010C, P18409); Maintenance of mitochondrial morphology protein 1 (MMM1, YLL006W, P41800); Mitochondrial distribution and morphology protein 34 (MDM34, YGL219C, P53083); Phosphatidate cytidylyltransferase, mitochondrial (TAM41, YGR046W, P53230); Protein UPS1, mitochondrial (UPS1, YLR193C, Q05776); Lysophosphatidic acid:oleoyl-CoA acyltransferase 1 (LOA1, YPR139C, Q06508); Mitochondrial distribution and morphology protein 12 (MDM12, YOL009C, Q92328)

## Metabolites
Coenzyme A; Glycerol 3-phosphate; Pyrophosphate; LPA(16:0/0:0); Cytidine triphosphate; Palmityl-CoA; Dihydroxyacetone phosphate; Cytidine monophosphate; NADPH; NADP; hexadec-2-enoyl-CoA; palmitoyl-CoA; hydron; water; phosphate; PA(16:0/16:1(9Z)); CL(14:0/15:0/15:0/22:1(9Z)); 1-MLCL(0:0/14:0/15:0/15:0); 2-MLCL(14:0/15:0/15:0/0:0); CDP-DG(14:0/15:0); CDP-DG(15:0/22:1(9Z)); PA(14:0/15:0); PGP(14:0/15:0); PG(14:0/15:0); Glycerone phosphate

## Reactions of these enzymes among the pathway's metabolites
1. PA(14:0/15:0) + Hydrogen Ion + Cytidine triphosphate => Pyrophosphate + CDP-DG(14:0/15:0); enzyme: Phosphatidate cytidylyltransferase (CDS1), Phosphatidate cytidylyltransferase, mitochondrial (TAM41)
2. CDP-DG(14:0/15:0) + Glycerol 3-phosphate => PGP(14:0/15:0) + Hydrogen Ion + Cytidine monophosphate; enzyme: CDP-diacylglycerol--glycerol-3-phosphate 3-phosphatidyltransferase (PGS1)
3. PGP(14:0/15:0) + Water => Phosphate + PG(14:0/15:0); enzyme: Phosphatidylglycerophosphatase GEP4, mitochondrial (GEP4)
4. PG(14:0/15:0) + CDP-DG(15:0/22:1(9Z)) => Cytidine monophosphate + Hydrogen Ion + CL(14:0/15:0/15:0/22:1(9Z)); enzyme: Cardiolipin synthase (CRD1)
5. CL(14:0/15:0/15:0/22:1(9Z)) => 1-MLCL(0:0/14:0/15:0/15:0); enzyme: Cld1p (N1P9W4)
6. 2-MLCL(14:0/15:0/15:0/0:0) => CL(14:0/15:0/15:0/22:1(9Z)); enzyme: Taz1p (N1NWI7)